One subsystem of Lactobacillus plantarum strain RI-147 (Tjmoutinho/Lactobacillus), a genome-scale metabolic model of Lactiplantibacillus plantarum: 16 reactions and 15 genes.
The model file names no subsystems; reactions are grouped by the subsystem or pathway that their identifiers have in BiGG, VMH, KEGG or MetaCyc, so a group may be only a fragment of its pathway.

1. ATP:shikimate 3-phosphotransferase, EC 2.7.1.71
   ATP + Shikimate <-> ADP + H+ + 3-phosphoshikimate  (cytosol)
   Genes: 1590_._379_._peg_._637

2. Phosphoenolpyruvate:3-phosphoshikimate 5-O-(1-carboxyvinyl)-transferase, EC 2.5.1.19
   Phosphoenolpyruvate + 3-phosphoshikimate -> Phosphate + 5-O--1-Carboxyvinyl-3-phosphoshikimate  (cytosol)

3. 5-O-(1-Carboxyvinyl)-3-phosphoshikimate phosphate-lyase (chorismate-forming), EC 4.2.3.5
   5-O--1-Carboxyvinyl-3-phosphoshikimate -> Phosphate + Chorismate  (cytosol)
   Genes: 1590_._379_._peg_._641

4. Chorismate pyruvate-lyase (amino-accepting), EC 4.1.3.27
   L-Glutamine + Chorismate -> Pyruvate + L-Glutamate + H+ + Anthranilate  (cytosol)
   Genes: 1590_._379_._peg_._447

5. N-(5-Phospho-D-ribosyl)anthranilate:pyrophosphate phosphoribosyl-transferase, EC 2.4.2.18
   Anthranilate + PRPP -> PPi + H+ + N-5-phosphoribosyl-anthranilate  (cytosol)
   Genes: 1590_._379_._peg_._445

6. N-(5-Phospho-beta-D-ribosyl)anthranilate ketol-isomerase, EC 5.3.1.24
   N-5-phosphoribosyl-anthranilate <-> 1-(2-carboxyphenylamino)-1-deoxyribulose 5-phosphate  (cytosol)
   Genes: 1590_._379_._peg_._443

7. 1-(2-Carboxyphenylamino)-1-deoxy-D-ribulose-5-phosphate carboxy-lyase(cyclizing), EC 4.1.1.48
   H+ + 1-(2-carboxyphenylamino)-1-deoxyribulose 5-phosphate -> H2O + CO2 + Indoleglycerol phosphate  (cytosol)
   Genes: 1590_._379_._peg_._444

8. (1S,2R)-1-C-(indol-3-yl)glycerol 3-phosphate D-glyceraldehyde-3-phosphate-lyase, EC 4.1.2.8, 4.2.1.20
   Indoleglycerol phosphate <-> Glyceraldehyde3-phosphate + indol  (cytosol)
   Genes: 1590_._379_._peg_._441 and 1590_._379_._peg_._442

9. L-serine hydro-lyase (adding indole; L-tryptophan-forming), EC 4.2.1.122, 4.2.1.20
   L-Serine + indol -> H2O + L-Tryptophan  (cytosol)
   Genes: 1590_._379_._peg_._441 and 1590_._379_._peg_._442

10. chorismate pyruvate-lyase (amino-accepting; anthranilate-forming), EC 4.1.3.27
   NH3 + Chorismate -> H2O + Pyruvate + H+ + Anthranilate  (cytosol)
   Genes: 1590_._379_._peg_._447

11. Prephenate:NAD+ oxidoreductase(decarboxylating), EC 1.3.1.12
   NAD + Prephenate -> NADH + CO2 + p-hydroxyphenylpyruvate  (cytosol)
   Genes: 1590_._379_._peg_._638

12. Prephenate:NADP+ oxidoreductase(decarboxylating), EC 1.3.1.13
   NADP + Prephenate -> NADPH + CO2 + p-hydroxyphenylpyruvate  (cytosol)
   Genes: 1590_._379_._peg_._638

13. Shikimate:NADP+ 3-oxidoreductase, EC 1.1.1.25, 1.1.1.282
   NADP + Shikimate <-> NADPH + H+ + 3-Dehydroshikimate  (cytosol)
   Genes: 1590_._379_._peg_._1106 or 1590_._379_._peg_._1107 or 1590_._379_._peg_._3085

14. Phosphoenolpyruvate:D-erythrose-4-phosphate C-(1-carboxyvinyl)transferase (phosphate hydrolysing, 2-carboxy-2-oxoethyl-forming), EC 2.5.1.54, 4.1.2.15
   H2O + Phosphoenolpyruvate + D-Erythrose4-phosphate -> Phosphate + DAHP  (cytosol)
   Genes: 1590_._379_._peg_._55

15. 2-Dehydro-3-deoxy-D-arabino-heptonate 7-phosphate phosphate-lyase (cyclyzing), EC 4.2.3.4
   DAHP -> Phosphate + 5-Dehydroquinate  (cytosol)
   Genes: 1590_._379_._peg_._54

16. 3-Dehydroquinate hydro-lyase, EC 4.2.1.10
   5-Dehydroquinate -> H2O + 3-Dehydroshikimate  (cytosol)
   Genes: 1590_._379_._peg_._3086

Subsystem: Phenylalanine, tyrosine and tryptophan biosynthesis